Transport, periplasmatic in Escherichia coli N1 (part 5 of 5)
Subsystem of AGORA2 Escherichia coli N1, a genome-scale metabolic model of Escherichia coli N1, version 2.01. It holds 1144 reactions.

926. beta-glucuronidase reaction product export SKF 104557  (N-Despropyl Ropinirole), periplasmatic
   SKF 104557 (N-Despropyl Ropinirole) [cytosol] => SKF 104557 (N-Despropyl Ropinirole) [periplasm]

927. SKF 104557  (N-Despropyl Ropinirole) diffusion extracellular to periplasm
   SKF 104557 (N-Despropyl Ropinirole) [extracellular space] <=> SKF 104557 (N-Despropyl Ropinirole) [periplasm]

928. SKF 96990 Glucuronide diffusion extracellular to periplasm
   SKF 96990 Glucuronide [extracellular space] <=> SKF 96990 Glucuronide [periplasm]

929. Glucuronate transport in via proton symport SKF 96990 Glucuronide, periplasmatic
   H+ [periplasm] + SKF 96990 Glucuronide [periplasm] => H+ [cytosol] + SKF 96990 Glucuronide [cytosol]

930. beta-glucuronidase reaction product export SKF 96990, periplasmatic
   SKF 96990 [cytosol] => SKF 96990 [periplasm]

931. SKF 96990 diffusion extracellular to periplasm
   SKF 96990 [extracellular space] <=> SKF 96990 [periplasm]

932. SKF 89124 Glucuronide diffusion extracellular to periplasm
   SKF 89124 Glucuronide [extracellular space] <=> SKF 89124 Glucuronide [periplasm]

933. Glucuronate transport in via proton symport SKF 89124 Glucuronide, periplasmatic
   H+ [periplasm] + SKF 89124 Glucuronide [periplasm] => H+ [cytosol] + SKF 89124 Glucuronide [cytosol]

934. beta-glucuronidase reaction product export Hydroxy Ropinirole, periplasmatic
   Hydroxy Ropinirole [cytosol] => Hydroxy Ropinirole [periplasm]

935. Hydroxy Ropinirole diffusion extracellular to periplasm
   Hydroxy Ropinirole [extracellular space] <=> Hydroxy Ropinirole [periplasm]

936. rosuvastatin-glucuronide diffusion extracellular to periplasm
   rosuvastatin-glucuronide [extracellular space] <=> rosuvastatin-glucuronide [periplasm]

937. Glucuronate transport in via proton symport rosuvastatin-glucuronide, periplasmatic
   H+ [periplasm] + rosuvastatin-glucuronide [periplasm] => H+ [cytosol] + rosuvastatin-glucuronide [cytosol]

938. beta-glucuronidase reaction product export rosuvastatin, periplasmatic
   rosuvastatin [cytosol] => rosuvastatin [periplasm]

939. rosuvastatin diffusion extracellular to periplasm
   rosuvastatin [extracellular space] <=> rosuvastatin [periplasm]

940. R-6-Hydroxywarfarin Glucuronate diffusion extracellular to periplasm
   R-6-Hydroxywarfarin Glucuronate [extracellular space] <=> R-6-Hydroxywarfarin Glucuronate [periplasm]

941. Glucuronate transport in via proton symport R-6-Hydroxywarfarin Glucuronate, periplasmatic
   R-6-Hydroxywarfarin Glucuronate [periplasm] + H+ [periplasm] => R-6-Hydroxywarfarin Glucuronate [cytosol] + H+ [cytosol]

942. beta-glucuronidase reaction product export R-6-Hydroxywarfarin, periplasmatic
   R-6-Hydroxywarfarin [cytosol] => R-6-Hydroxywarfarin [periplasm]

943. R-6-Hydroxywarfarin diffusion extracellular to periplasm
   R-6-Hydroxywarfarin [extracellular space] <=> R-6-Hydroxywarfarin [periplasm]

944. R-7-Hydroxy Warfarin Glucuronate diffusion extracellular to periplasm
   R-7-Hydroxy Warfarin Glucuronate [extracellular space] <=> R-7-Hydroxy Warfarin Glucuronate [periplasm]

945. Glucuronate transport in via proton symport R-7-Hydroxy Warfarin Glucuronate, periplasmatic
   R-7-Hydroxy Warfarin Glucuronate [periplasm] + H+ [periplasm] => R-7-Hydroxy Warfarin Glucuronate [cytosol] + H+ [cytosol]

946. beta-glucuronidase reaction product export R-7-Hydroxywarfarin, periplasmatic
   R-7-Hydroxywarfarin [cytosol] => R-7-Hydroxywarfarin [periplasm]

947. R-7-Hydroxywarfarin diffusion extracellular to periplasm
   R-7-Hydroxywarfarin [extracellular space] <=> R-7-Hydroxywarfarin [periplasm]

948. R-8-Hydroxywarfarin Glucuronate diffusion extracellular to periplasm
   R-8-Hydroxywarfarin Glucuronate [extracellular space] <=> R-8-Hydroxywarfarin Glucuronate [periplasm]

949. Glucuronate transport in via proton symport R-8-Hydroxywarfarin Glucuronate, periplasmatic
   R-8-Hydroxywarfarin Glucuronate [periplasm] + H+ [periplasm] => R-8-Hydroxywarfarin Glucuronate [cytosol] + H+ [cytosol]

950. beta-glucuronidase reaction product export R-8-Hydroxywarfarin, periplasmatic
   R-8-Hydroxywarfarin [cytosol] => R-8-Hydroxywarfarin [periplasm]

951. R-8-Hydroxywarfarin diffusion extracellular to periplasm
   R-8-Hydroxywarfarin [extracellular space] <=> R-8-Hydroxywarfarin [periplasm]

952. Salicin diffusion extracellular to periplasm
   Salicin [extracellular space] <=> Salicin [periplasm]

953. salicin transport via PEP:Pyr PTS, periplasmatic
   Phosphoenolpyruvate [cytosol] + Salicin [periplasm] => Pyruvate [cytosol] + Salicin 6-phosphate [cytosol]

954. D-glucitol diffusion extracellular to periplasm
   D-glucitol [extracellular space] <=> D-glucitol [periplasm]

955. D sorbitol transport via PEPPyr PTS, periplasmatic
   Phosphoenolpyruvate [cytosol] + D-glucitol [periplasm] => Pyruvate [cytosol] + D-Sorbitol 6-phosphate [cytosol]

956. beta-glucuronidase reaction product export Sb-611855 (Intermediate Of M3), periplasmatic
   Sb-611855 (Intermediate Of M3) [cytosol] => Sb-611855 (Intermediate Of M3) [periplasm]

957. Sb-611855 (Intermediate Of M3) diffusion extracellular to periplasm
   Sb-611855 (Intermediate Of M3) [extracellular space] <=> Sb-611855 (Intermediate Of M3) [periplasm]

958. beta-glucuronidase reaction product export Sb_Y (Intermediate Of M4), periplasmatic
   Sb_Y (Intermediate Of M4) [cytosol] => Sb_Y (Intermediate Of M4) [periplasm]

959. Sb_Y (Intermediate Of M4) diffusion extracellular to periplasm
   Sb_Y (Intermediate Of M4) [extracellular space] <=> Sb_Y (Intermediate Of M4) [periplasm]

960. SCH 488128 diffusion extracellular to periplasm
   SCH 488128 [extracellular space] <=> SCH 488128 [periplasm]

961. Glucuronate transport in via proton symport SCH 488128, periplasmatic
   H+ [periplasm] + SCH 488128 [periplasm] => H+ [cytosol] + SCH 488128 [cytosol]

962. SCH 57871 Glucuronide diffusion extracellular to periplasm
   SCH 57871 Glucuronide [extracellular space] <=> SCH 57871 Glucuronide [periplasm]

963. Glucuronate transport in via proton symport SCH 57871 Glucuronide, periplasmatic
   H+ [periplasm] + SCH 57871 Glucuronide [periplasm] => H+ [cytosol] + SCH 57871 Glucuronide [cytosol]

964. beta-glucuronidase reaction product export SCH 57871, periplasmatic
   SCH 57871 [cytosol] => SCH 57871 [periplasm]

965. SCH 57871 diffusion extracellular to periplasm
   SCH 57871 [extracellular space] <=> SCH 57871 [periplasm]

966. selenite diffusion extracellular to periplasm
   selenite [extracellular space] <=> selenite [periplasm]

967. selenate diffusion extracellular to periplasm
   selenate [extracellular space] <=> selenate [periplasm]

968. D-serine diffusion extracellular to periplasm
   D-serine [extracellular space] <=> D-serine [periplasm]

969. d_Serine transport via proton symport, periplasmatic
   H+ [periplasm] + D-serine [periplasm] <=> H+ [cytosol] + D-serine [cytosol]

970. L-serine diffusion extracellular to periplasm
   L-serine [extracellular space] <=> L-serine [periplasm]

971. Major Facilitator (Mfs) Tcdb:2.A.18.8.1, periplasmatic
   H+ [periplasm] + L-serine [periplasm] => H+ [cytosol] + L-serine [cytosol]

972. Major Facilitator (Mfs) Tcdb:2.A.1.44.1, periplasmatic
   L-serine [periplasm] <=> L-serine [cytosol]

973. Nw 1689 Acyl Glucuronide diffusion extracellular to periplasm
   Nw 1689 Acyl Glucuronide [extracellular space] <=> Nw 1689 Acyl Glucuronide [periplasm]

974. Glucuronate transport in via proton symport Nw 1689 Acyl Glucuronide, periplasmatic
   H+ [periplasm] + Nw 1689 Acyl Glucuronide [periplasm] => H+ [cytosol] + Nw 1689 Acyl Glucuronide [cytosol]

975. beta-glucuronidase reaction product export Nw 1689 (N-Dealkylated Safinamide), periplasmatic
   Nw 1689 (N-Dealkylated Safinamide) [cytosol] => Nw 1689 (N-Dealkylated Safinamide) [periplasm]

976. Nw 1689 (N-Dealkylated Safinamide) diffusion extracellular to periplasm
   Nw 1689 (N-Dealkylated Safinamide) [extracellular space] <=> Nw 1689 (N-Dealkylated Safinamide) [periplasm]

977. Sulfathiazole Glucuronide diffusion extracellular to periplasm
   Sulfathiazole Glucuronide [extracellular space] <=> Sulfathiazole Glucuronide [periplasm]

978. Glucuronate transport in via proton symport Sulfathiazole Glucuronide, periplasmatic
   H+ [periplasm] + Sulfathiazole Glucuronide [periplasm] => H+ [cytosol] + Sulfathiazole Glucuronide [cytosol]

979. beta-glucuronidase reaction product export Sulfathiazole, periplasmatic
   Sulfathiazole [cytosol] => Sulfathiazole [periplasm]

980. Sulfathiazole diffusion extracellular to periplasm
   Sulfathiazole [extracellular space] <=> Sulfathiazole [periplasm]

981. Siroheme diffusion extracellular to periplasm
   Siroheme [extracellular space] <=> Siroheme [periplasm]

982. Siroheme transport via ABC system, periplasmatic
   ATP [cytosol] + H2O [cytosol] + Siroheme [periplasm] => ADP [cytosol] + H+ [cytosol] + phosphate [cytosol] + Siroheme [cytosol]

983. simvastatin-acyl-glucuronide diffusion extracellular to periplasm
   simvastatin-acyl-glucuronide [extracellular space] <=> simvastatin-acyl-glucuronide [periplasm]

984. Glucuronate transport in via proton symport simvastatin-acyl-glucuronide, periplasmatic
   H+ [periplasm] + simvastatin-acyl-glucuronide [periplasm] => H+ [cytosol] + simvastatin-acyl-glucuronide [cytosol]

985. 2-Sulfamoylacetylphenol Glucuronide diffusion extracellular to periplasm
   2-Sulfamoylacetylphenol Glucuronide [extracellular space] <=> 2-Sulfamoylacetylphenol Glucuronide [periplasm]

986. Glucuronate transport in via proton symport 2-Sulfamoylacetylphenol Glucuronide, periplasmatic
   H+ [periplasm] + 2-Sulfamoylacetylphenol Glucuronide [periplasm] => H+ [cytosol] + 2-Sulfamoylacetylphenol Glucuronide [cytosol]

987. beta-glucuronidase reaction product export 2-Sulfamoylacetylphenol, periplasmatic
   2-Sulfamoylacetylphenol [cytosol] => 2-Sulfamoylacetylphenol [periplasm]

988. 2-Sulfamoylacetylphenol diffusion extracellular to periplasm
   2-Sulfamoylacetylphenol [extracellular space] <=> 2-Sulfamoylacetylphenol [periplasm]

989. beta-glucuronidase reaction product export simvastatin dihydroxy acid form, periplasmatic
   simvastatin dihydroxy acid form [cytosol] => simvastatin dihydroxy acid form [periplasm]

990. simvastatin dihydroxy acid form diffusion extracellular to periplasm
   simvastatin dihydroxy acid form [extracellular space] <=> simvastatin dihydroxy acid form [periplasm]

991. SN38 glucuronide diffusion extracellular to periplasm
   SN38 glucuronide [extracellular space] <=> SN38 glucuronide [periplasm]

992. Glucuronate transport in via proton symport SN38 glucuronide, periplasmatic
   H+ [periplasm] + SN38 glucuronide [periplasm] => H+ [cytosol] + SN38 glucuronide [cytosol]

993. beta-glucuronidase reaction product export SN-38 (active metabolite of irinotecan), periplasmatic
   SN-38 [cytosol] => SN-38 [periplasm]

994. SN-38 diffusion extracellular to periplasm
   SN-38 [extracellular space] <=> SN-38 [periplasm]

995. sulfate diffusion extracellular to periplasm
   sulfate [extracellular space] <=> sulfate [periplasm]

996. sulfate transport in via proton symport, periplasmatic
   H+ [periplasm] + sulfate [periplasm] <=> H+ [cytosol] + sulfate [cytosol]

997. sulfate transport via ABC system, periplasmatic, EC 3.6.3.25
   ATP [cytosol] + H2O [cytosol] + sulfate [periplasm] => ADP [cytosol] + H+ [cytosol] + phosphate [cytosol] + sulfate [cytosol]

998. Spermidine diffusion extracellular to periplasm
   Spermidine [extracellular space] <=> Spermidine [periplasm]

999. spermidine transport via ABC system, periplasmatic, EC 3.6.3.31
   ATP [cytosol] + H2O [cytosol] + Spermidine [periplasm] => ADP [cytosol] + H+ [cytosol] + phosphate [cytosol] + Spermidine [cytosol]

1000. Sulfinpyrazone Glucuronide diffusion extracellular to periplasm
   Sulfinpyrazone Glucuronide [extracellular space] <=> Sulfinpyrazone Glucuronide [periplasm]

1001. Glucuronate transport in via proton symport Sulfinpyrazone Glucuronide, periplasmatic
   H+ [periplasm] + Sulfinpyrazone Glucuronide [periplasm] => H+ [cytosol] + Sulfinpyrazone Glucuronide [cytosol]

1002. Sulfinpyrazone Sulfone Glucuronide diffusion extracellular to periplasm
   Sulfinpyrazone Sulfone Glucuronide [extracellular space] <=> Sulfinpyrazone Sulfone Glucuronide [periplasm]

1003. Glucuronate transport in via proton symport Sulfinpyrazone Sulfone Glucuronide, periplasmatic
   H+ [periplasm] + Sulfinpyrazone Sulfone Glucuronide [periplasm] => H+ [cytosol] + Sulfinpyrazone Sulfone Glucuronide [cytosol]

1004. beta-glucuronidase reaction product export Sulfinpyrazone Sulfone, periplasmatic
   Sulfinpyrazone Sulfone [cytosol] => Sulfinpyrazone Sulfone [periplasm]

1005. Sulfinpyrazone Sulfone diffusion extracellular to periplasm
   Sulfinpyrazone Sulfone [extracellular space] <=> Sulfinpyrazone Sulfone [periplasm]

1006. beta-glucuronidase reaction product export Sulfinpyrazone, periplasmatic
   Sulfinpyrazone [cytosol] => Sulfinpyrazone [periplasm]

1007. Sulfinpyrazone diffusion extracellular to periplasm
   Sulfinpyrazone [extracellular space] <=> Sulfinpyrazone [periplasm]

1008. Sitagliptin M3 (Ether Glucuronide Conjugate Of A Hydroxylated Derivative) diffusion extracellular to periplasm
   Sitagliptin M3 (Ether Glucuronide Conjugate Of A Hydroxylated Derivative) [extracellular space] <=> Sitagliptin M3 (Ether Glucuronide Conjugate Of A Hydroxylated Derivative) [periplasm]

1009. Glucuronate transport in via proton symport Sitagliptin M3 (Ether Glucuronide Conjugate Of A Hydroxylated Derivative), periplasm... <Preview truncated at 128 characters>
   H+ [periplasm] + Sitagliptin M3 (Ether Glucuronide Conjugate Of A Hydroxylated Derivative) [periplasm] => H+ [cytosol] + Sitagliptin M3 (Ether Glucuronide Conjugate Of A Hydroxylated Derivative) [cytosol]

1010. Sitagliptin M4 (N-Carbomyl Glucuronide Conjugate) diffusion extracellular to periplasm
   Sitagliptin M4 (N-Carbomyl Glucuronide Conjugate) [extracellular space] <=> Sitagliptin M4 (N-Carbomyl Glucuronide Conjugate) [periplasm]

1011. Glucuronate transport in via proton symport Sitagliptin M4 (N-Carbomyl Glucuronide Conjugate), periplasmatic
   H+ [periplasm] + Sitagliptin M4 (N-Carbomyl Glucuronide Conjugate) [periplasm] => H+ [cytosol] + Sitagliptin M4 (N-Carbomyl Glucuronide Conjugate) [cytosol]

1012. beta-glucuronidase reaction product export Sitagliptin, periplasmatic
   Sitagliptin [cytosol] => Sitagliptin [periplasm]

1013. Sitagliptin diffusion extracellular to periplasm
   Sitagliptin [extracellular space] <=> Sitagliptin [periplasm]

1014. Stachyose diffusion extracellular to periplasm
   Stachyose [extracellular space] <=> Stachyose [periplasm]

1015. stachyose transport via ABC system (import), periplasmatic
   ATP [cytosol] + H2O [cytosol] + Stachyose [periplasm] => ADP [cytosol] + H+ [cytosol] + phosphate [cytosol] + Stachyose [cytosol]

1016. Sucrose diffusion extracellular to periplasm
   Sucrose [extracellular space] <=> Sucrose [periplasm]

1017. sucrose transport via PEP:Pyr PTS, periplasmatic
   Phosphoenolpyruvate [cytosol] + Sucrose [periplasm] => Pyruvate [cytosol] + Sucrose 6-phosphate [cytosol]

1018. sulfoacetate diffusion extracellular to periplasm
   sulfoacetate [extracellular space] <=> sulfoacetate [periplasm]

1019. sulfoacetate transport via ABC system, periplasmatic
   ATP [cytosol] + H2O [cytosol] + sulfoacetate [periplasm] => ADP [cytosol] + H+ [cytosol] + phosphate [cytosol] + sulfoacetate [cytosol]

1020. S-4-Hydroxywarfarin Glucuronate diffusion extracellular to periplasm
   S-4-Hydroxywarfarin Glucuronate [extracellular space] <=> S-4-Hydroxywarfarin Glucuronate [periplasm]

1021. Glucuronate transport in via proton symport S-4-Hydroxywarfarin Glucuronate, periplasmatic
   S-4-Hydroxywarfarin Glucuronate [periplasm] + H+ [periplasm] => S-4-Hydroxywarfarin Glucuronate [cytosol] + H+ [cytosol]

1022. beta-glucuronidase reaction product export S-4-Hydroxywarfarin, periplasmatic
   S-4-Hydroxywarfarin [cytosol] => S-4-Hydroxywarfarin [periplasm]

1023. S-4-Hydroxywarfarin diffusion extracellular to periplasm
   S-4-Hydroxywarfarin [extracellular space] <=> S-4-Hydroxywarfarin [periplasm]

1024. S-6-Hydroxywarfarin Glucuronate diffusion extracellular to periplasm
   S-6-Hydroxywarfarin Glucuronate [extracellular space] <=> S-6-Hydroxywarfarin Glucuronate [periplasm]

1025. Glucuronate transport in via proton symport S-6-Hydroxywarfarin Glucuronate, periplasmatic
   S-6-Hydroxywarfarin Glucuronate [periplasm] + H+ [periplasm] => S-6-Hydroxywarfarin Glucuronate [cytosol] + H+ [cytosol]

1026. beta-glucuronidase reaction product export S-6-Hydroxywarfarin, periplasmatic
   S-6-Hydroxywarfarin [cytosol] => S-6-Hydroxywarfarin [periplasm]

1027. S-6-Hydroxywarfarin diffusion extracellular to periplasm
   S-6-Hydroxywarfarin [extracellular space] <=> S-6-Hydroxywarfarin [periplasm]

1028. D-Tagaturonate diffusion extracellular to periplasm
   D-Tagaturonate [extracellular space] <=> D-Tagaturonate [periplasm]

1029. D-Tagaturonate transport via ABC system, periplasmatic
   ATP [cytosol] + H2O [cytosol] + D-Tagaturonate [periplasm] => ADP [cytosol] + H+ [cytosol] + phosphate [cytosol] + D-Tagaturonate [cytosol]

1030. N-(2-Methyl-3-Chlorophenyl)-Anthranilic Acid diffusion extracellular to periplasm
   N-(2-Methyl-3-Chlorophenyl)-Anthranilic Acid [extracellular space] <=> N-(2-Methyl-3-Chlorophenyl)-Anthranilic Acid [periplasm]

1031. Glucuronate transport in via proton symport N-(2-Methyl-3-Chlorophenyl)-Anthranilic Acid, periplasmatic
   H+ [periplasm] + N-(2-Methyl-3-Chlorophenyl)-Anthranilic Acid [periplasm] => H+ [cytosol] + N-(2-Methyl-3-Chlorophenyl)-Anthranilic Acid [cytosol]

1032. Taurine diffusion extracellular to periplasm
   Taurine [extracellular space] <=> Taurine [periplasm]

1033. taurine transport via ABC system, periplasmatic, EC 3.6.3.36
   ATP [cytosol] + H2O [cytosol] + Taurine [periplasm] => ADP [cytosol] + H+ [cytosol] + phosphate [cytosol] + Taurine [cytosol]

1034. Taurocholate diffusion extracellular to periplasm
   taurocholate [extracellular space] <=> taurocholate [periplasm]

1035. taurochenodeoxycholate diffusion extracellular to periplasm
   taurochenodeoxycholate [extracellular space] <=> taurochenodeoxycholate [periplasm]

1036. Taurodeoxycholic acid diffusion extracellular to periplasm
   Taurodeoxycholic acid [extracellular space] <=> Taurodeoxycholic acid [periplasm]

1037. Troglitazone Glucuronide diffusion extracellular to periplasm
   Troglitazone Glucuronide [extracellular space] <=> Troglitazone Glucuronide [periplasm]

1038. Glucuronate transport in via proton symport Troglitazone Glucuronide, periplasmatic
   H+ [periplasm] + Troglitazone Glucuronide [periplasm] => H+ [cytosol] + Troglitazone Glucuronide [cytosol]

1039. beta-glucuronidase reaction product export Troglitazone, periplasmatic
   Troglitazone [cytosol] => Troglitazone [periplasm]

1040. Troglitazone diffusion extracellular to periplasm
   Troglitazone [extracellular space] <=> Troglitazone [periplasm]

1041. Tetrahydrofolate secretion, periplasmatic
   5,6,7,8-Tetrahydrofolate [cytosol] => 5,6,7,8-Tetrahydrofolate [periplasm]

1042. 5,6,7,8-Tetrahydrofolate diffusion extracellular to periplasm
   5,6,7,8-Tetrahydrofolate [extracellular space] <=> 5,6,7,8-Tetrahydrofolate [periplasm]

1043. Thiamin diffusion extracellular to periplasm
   Thiamin [extracellular space] <=> Thiamin [periplasm]

1044. thiamine transport via ABC system, periplasmatic
   ATP [cytosol] + H2O [cytosol] + Thiamin [periplasm] => ADP [cytosol] + H+ [cytosol] + phosphate [cytosol] + Thiamin [cytosol]

1045. Thiamine export via diffusion, periplasmatic
   Thiamin [cytosol] => Thiamin [periplasm]

1046. L-threonine diffusion extracellular to periplasm
   L-threonine [extracellular space] <=> L-threonine [periplasm]

1047. L-threonine reversible transport via proton symport, periplasmatic
   H+ [periplasm] + L-threonine [periplasm] <=> H+ [cytosol] + L-threonine [cytosol]

1048. beta-glucuronidase reaction product export thiomethyl-sulphoxide-conjugate-acetaminophen, periplasmatic
   thiomethyl-sulphoxide-conjugate-acetaminophen [cytosol] => thiomethyl-sulphoxide-conjugate-acetaminophen [periplasm]

1049. thiomethyl-sulphoxide-conjugate-acetaminophen diffusion extracellular to periplasm
   thiomethyl-sulphoxide-conjugate-acetaminophen [extracellular space] <=> thiomethyl-sulphoxide-conjugate-acetaminophen [periplasm]

1050. Thymidine diffusion extracellular to periplasm
   Thymidine [extracellular space] <=> Thymidine [periplasm]

1051. Thymidine Transport in via Proton Symport Reversible, periplasmatic
   H+ [periplasm] + Thymidine [periplasm] <=> H+ [cytosol] + Thymidine [cytosol]

1052. Thymidine Transport in via Sodium Symport, periplasmatic
   Sodium [periplasm] + Thymidine [periplasm] => Sodium [cytosol] + Thymidine [cytosol]

1053. beta-glucuronidase reaction product export Tolfenamic Acid 1A, periplasmatic
   Tolfenamic Acid 1A [cytosol] => Tolfenamic Acid 1A [periplasm]

1054. Tolfenamic Acid 1A diffusion extracellular to periplasm
   Tolfenamic Acid 1A [extracellular space] <=> Tolfenamic Acid 1A [periplasm]

1055. beta-glucuronidase reaction product export Tolfenamic Acid 1B, periplasmatic
   Tolfenamic Acid 1B [cytosol] => Tolfenamic Acid 1B [periplasm]

1056. Tolfenamic Acid 1B diffusion extracellular to periplasm
   Tolfenamic Acid 1B [extracellular space] <=> Tolfenamic Acid 1B [periplasm]

1057. beta-glucuronidase reaction product export Tolfenamic Acid 1X, periplasmatic
   Tolfenamic Acid 1X [cytosol] => Tolfenamic Acid 1X [periplasm]

1058. Tolfenamic Acid 1X diffusion extracellular to periplasm
   Tolfenamic Acid 1X [extracellular space] <=> Tolfenamic Acid 1X [periplasm]

1059. beta-glucuronidase reaction product export Tolfenamic Acid 2A, periplasmatic
   Tolfenamic Acid 2A [cytosol] => Tolfenamic Acid 2A [periplasm]

1060. Tolfenamic Acid 2A diffusion extracellular to periplasm
   Tolfenamic Acid 2A [extracellular space] <=> Tolfenamic Acid 2A [periplasm]

1061. beta-glucuronidase reaction product export Tolfenamic Acid 2, periplasmatic
   Tolfenamic Acid 2 [cytosol] => Tolfenamic Acid 2 [periplasm]

1062. Tolfenamic Acid 2 diffusion extracellular to periplasm
   Tolfenamic Acid 2 [extracellular space] <=> Tolfenamic Acid 2 [periplasm]

1063. beta-glucuronidase reaction product export Tolfenamic Acid 3, periplasmatic
   Tolfenamic Acid 3 [cytosol] => Tolfenamic Acid 3 [periplasm]

1064. Tolfenamic Acid 3 diffusion extracellular to periplasm
   Tolfenamic Acid 3 [extracellular space] <=> Tolfenamic Acid 3 [periplasm]

1065. beta-glucuronidase reaction product export Tolfenamic Acid 4, periplasmatic
   Tolfenamic Acid 4 [cytosol] => Tolfenamic Acid 4 [periplasm]

1066. Tolfenamic Acid 4 diffusion extracellular to periplasm
   Tolfenamic Acid 4 [extracellular space] <=> Tolfenamic Acid 4 [periplasm]

1067. N-(2-Hydroxymethyl-3-Chlorophenyl)-Anthranilic Acid  diffusion extracellular to periplasm
   N-(2-Hydroxymethyl-3-Chlorophenyl)-Anthranilic Acid [extracellular space] <=> N-(2-Hydroxymethyl-3-Chlorophenyl)-Anthranilic Acid [periplasm]

1068. Glucuronate transport in via proton symport N-(2-Hydroxymethyl-3-Chlorophenyl)-Anthranilic Acid, periplasmatic
   H+ [periplasm] + N-(2-Hydroxymethyl-3-Chlorophenyl)-Anthranilic Acid [periplasm] => H+ [cytosol] + N-(2-Hydroxymethyl-3-Chlorophenyl)-Anthranilic Acid [cytosol]

1069. N-(2-Hydroxymethyl-3-Chloro-4-Hydroxyphenyl)-Anthranilic Acid  diffusion extracellular to periplasm
   N-(2-Hydroxymethyl-3-Chloro-4-Hydroxyphenyl)-Anthranilic Acid [extracellular space] <=> N-(2-Hydroxymethyl-3-Chloro-4-Hydroxyphenyl)-Anthranilic Acid [periplasm]

1070. Glucuronate transport in via proton symport N-(2-Hydroxymethyl-3-Chloro-4-Hydroxyphenyl)-Anthranilic Acid, periplasmatic
   H+ [periplasm] + N-(2-Hydroxymethyl-3-Chloro-4-Hydroxyphenyl)-Anthranilic Acid [periplasm] => H+ [cytosol] + N-(2-Hydroxymethyl-3-Chloro-4-Hydroxyphenyl)-Anthranilic Acid [cytosol]

1071. N-(2-Formyl-3-Chlorophenyl) Anthranilic Acid  diffusion extracellular to periplasm
   N-(2-Formyl-3-Chlorophenyl) Anthranilic Acid [extracellular space] <=> N-(2-Formyl-3-Chlorophenyl) Anthranilic Acid [periplasm]

1072. Glucuronate transport in via proton symport N-(2-Formyl-3-Chlorophenyl) Anthranilic Acid, periplasmatic
   H+ [periplasm] + N-(2-Formyl-3-Chlorophenyl) Anthranilic Acid [periplasm] => H+ [cytosol] + N-(2-Formyl-3-Chlorophenyl) Anthranilic Acid [cytosol]

1073. Tolfenamic Acid M4A diffusion extracellular to periplasm
   Tolfenamic Acid M4A [extracellular space] <=> Tolfenamic Acid M4A [periplasm]

1074. Glucuronate transport in via proton symport Tolfenamic Acid M4A, periplasmatic
   H+ [periplasm] + Tolfenamic Acid M4A [periplasm] => H+ [cytosol] + Tolfenamic Acid M4A [cytosol]

1075. N-(2-Methyl-3- Chloro-4-Hydroxyphenyl)-Anthranilic Acid  diffusion extracellular to periplasm
   N-(2-Methyl-3- Chloro-4-Hydroxyphenyl)-Anthranilic Acid [extracellular space] <=> N-(2-Methyl-3- Chloro-4-Hydroxyphenyl)-Anthranilic Acid [periplasm]

1076. Glucuronate transport in via proton symport N-(2-Methyl-3- Chloro-4-Hydroxyphenyl)-Anthranilic Acid, periplasmatic
   H+ [periplasm] + N-(2-Methyl-3- Chloro-4-Hydroxyphenyl)-Anthranilic Acid [periplasm] => H+ [cytosol] + N-(2-Methyl-3- Chloro-4-Hydroxyphenyl)-Anthranilic Acid [cytosol]

1077. Tolfenamic Acid M5A diffusion extracellular to periplasm
   Tolfenamic Acid M5A [extracellular space] <=> Tolfenamic Acid M5A [periplasm]

1078. Glucuronate transport in via proton symport Tolfenamic Acid M5A, periplasmatic
   H+ [periplasm] + Tolfenamic Acid M5A [periplasm] => H+ [cytosol] + Tolfenamic Acid M5A [cytosol]

1079. Tolfenamic Acid M5B diffusion extracellular to periplasm
   Tolfenamic Acid M5B [extracellular space] <=> Tolfenamic Acid M5B [periplasm]

1080. Glucuronate transport in via proton symport Tolfenamic Acid M5B, periplasmatic
   H+ [periplasm] + Tolfenamic Acid M5B [periplasm] => H+ [cytosol] + Tolfenamic Acid M5B [cytosol]

1081. N-(2-Methyl-3-Chloro-5-Hydroxyphenyl)-Anthranilic Acid  diffusion extracellular to periplasm
   N-(2-Methyl-3-Chloro-5-Hydroxyphenyl)-Anthranilic Acid [extracellular space] <=> N-(2-Methyl-3-Chloro-5-Hydroxyphenyl)-Anthranilic Acid [periplasm]

1082. Glucuronate transport in via proton symport N-(2-Methyl-3-Chloro-5-Hydroxyphenyl)-Anthranilic Acid, periplasmatic
   H+ [periplasm] + N-(2-Methyl-3-Chloro-5-Hydroxyphenyl)-Anthranilic Acid [periplasm] => H+ [cytosol] + N-(2-Methyl-3-Chloro-5-Hydroxyphenyl)-Anthranilic Acid [cytosol]

1083. beta-glucuronidase reaction product export N-(2-Methyl-3-Chloro-5-Hydroxyphenyl)-Anthranilic Acid, periplasmatic
   N-(2-Methyl-3-Chloro-5-Hydroxyphenyl)-Anthranilic Acid [cytosol] => N-(2-Methyl-3-Chloro-5-Hydroxyphenyl)-Anthranilic Acid [periplasm]

1084. N-(2-Carboxy-3-Chlorophenyl)-Anthranilic Acid  diffusion extracellular to periplasm
   N-(2-Carboxy-3-Chlorophenyl)-Anthranilic Acid [extracellular space] <=> N-(2-Carboxy-3-Chlorophenyl)-Anthranilic Acid [periplasm]

1085. Glucuronate transport in via proton symport N-(2-Carboxy-3-Chlorophenyl)-Anthranilic Acid, periplasmatic
   H+ [periplasm] + N-(2-Carboxy-3-Chlorophenyl)-Anthranilic Acid [periplasm] => H+ [cytosol] + N-(2-Carboxy-3-Chlorophenyl)-Anthranilic Acid [cytosol]

1086. N-(2-Methyl-3-Chloro-4-Metoxyphenyl)-Anthranilic Acid  diffusion extracellular to periplasm
   N-(2-Methyl-3-Chloro-4-Metoxyphenyl)-Anthranilic Acid [extracellular space] <=> N-(2-Methyl-3-Chloro-4-Metoxyphenyl)-Anthranilic Acid [periplasm]

1087. Glucuronate transport in via proton symport N-(2-Methyl-3-Chloro-4-Metoxyphenyl)-Anthranilic Acid, periplasmatic
   H+ [periplasm] + N-(2-Methyl-3-Chloro-4-Metoxyphenyl)-Anthranilic Acid [periplasm] => H+ [cytosol] + N-(2-Methyl-3-Chloro-4-Metoxyphenyl)-Anthranilic Acid [cytosol]

1088. beta-glucuronidase reaction product export Tolfenamic Acid, periplasmatic
   Tolfenamic Acid [cytosol] => Tolfenamic Acid [periplasm]

1089. Tolfenamic Acid diffusion extracellular to periplasm
   Tolfenamic Acid [extracellular space] <=> Tolfenamic Acid [periplasm]

1090. Telmisartan Glucuronide diffusion extracellular to periplasm
   Telmisartan Glucuronide [extracellular space] <=> Telmisartan Glucuronide [periplasm]

1091. Glucuronate transport in via proton symport Telmisartan Glucuronide, periplasmatic
   H+ [periplasm] + Telmisartan Glucuronide [periplasm] => H+ [cytosol] + Telmisartan Glucuronide [cytosol]

1092. beta-glucuronidase reaction product export Telmisartan, periplasmatic
   Telmisartan [cytosol] => Telmisartan [periplasm]

1093. Telmisartan diffusion extracellular to periplasm
   Telmisartan [extracellular space] <=> Telmisartan [periplasm]

1094. beta-glucuronidase reaction product export thiomethyl-conjugate-acetaminophen, periplasmatic
   thiomethyl-conjugate-acetaminophen [cytosol] => thiomethyl-conjugate-acetaminophen [periplasm]

1095. thiomethyl-conjugate-acetaminophen diffusion extracellular to periplasm
   thiomethyl-conjugate-acetaminophen [extracellular space] <=> thiomethyl-conjugate-acetaminophen [periplasm]

1096. Trimethylamine N-oxide diffusion extracellular to periplasm
   Trimethylamine N-oxide [extracellular space] <=> Trimethylamine N-oxide [periplasm]

1097. trimethylamine diffusion extracellular to periplasm
   trimethylamine [extracellular space] <=> trimethylamine [periplasm]

1098. Tolcapone N-Acetyl Amino Glucuronide diffusion extracellular to periplasm
   Tolcapone N-Acetyl Amino Glucuronide [extracellular space] <=> Tolcapone N-Acetyl Amino Glucuronide [periplasm]

1099. Glucuronate transport in via proton symport Tolcapone N-Acetyl Amino Glucuronide, periplasmatic
   H+ [periplasm] + Tolcapone N-Acetyl Amino Glucuronide [periplasm] => H+ [cytosol] + Tolcapone N-Acetyl Amino Glucuronide [cytosol]

1100. beta-glucuronidase reaction product export Tolcapone N-Acetyl Amino Metabolite, periplasmatic
   Tolcapone N-Acetyl Amino Metabolite [cytosol] => Tolcapone N-Acetyl Amino Metabolite [periplasm]

1101. Tolcapone N-Acetyl Amino Metabolite diffusion extracellular to periplasm
   Tolcapone N-Acetyl Amino Metabolite [extracellular space] <=> Tolcapone N-Acetyl Amino Metabolite [periplasm]

1102. Tolcapone Amine Glucuronide diffusion extracellular to periplasm
   Tolcapone Amine Glucuronide [extracellular space] <=> Tolcapone Amine Glucuronide [periplasm]

1103. Glucuronate transport in via proton symport Tolcapone Amine Glucuronide, periplasmatic
   H+ [periplasm] + Tolcapone Amine Glucuronide [periplasm] => H+ [cytosol] + Tolcapone Amine Glucuronide [cytosol]

1104. beta-glucuronidase reaction product export Tolcapone Amine Derivative, periplasmatic
   Tolcapone Amine Derivative [cytosol] => Tolcapone Amine Derivative [periplasm]

1105. Tolcapone Amine Derivative diffusion extracellular to periplasm
   Tolcapone Amine Derivative [extracellular space] <=> Tolcapone Amine Derivative [periplasm]

1106. Tolcapone 3-Beta-D-Glucuronide diffusion extracellular to periplasm
   Tolcapone 3-Beta-D-Glucuronide [extracellular space] <=> Tolcapone 3-Beta-D-Glucuronide [periplasm]

1107. Glucuronate transport in via proton symport Tolcapone 3-Beta-D-Glucuronide, periplasmatic
   H+ [periplasm] + Tolcapone 3-Beta-D-Glucuronide [periplasm] => H+ [cytosol] + Tolcapone 3-Beta-D-Glucuronide [cytosol]

1108. beta-glucuronidase reaction product export Tolcapone?Ñ?è, periplasmatic
   Tolcapone [cytosol] => Tolcapone [periplasm]

1109. Tolcapone?Ñ?è diffusion extracellular to periplasm
   Tolcapone [extracellular space] <=> Tolcapone [periplasm]

1110. beta-glucuronidase reaction product export Tempol Hydroxylamine, periplasmatic
   Tempol Hydroxylamine [cytosol] => Tempol Hydroxylamine [periplasm]

1111. Tempol Hydroxylamine diffusion extracellular to periplasm
   Tempol Hydroxylamine [extracellular space] <=> Tempol Hydroxylamine [periplasm]

1112. Tempol 1-O-Glucuronide And 4-O-Glucoside diffusion extracellular to periplasm
   Tempol 1-O-Glucuronide And 4-O-Glucoside [extracellular space] <=> Tempol 1-O-Glucuronide And 4-O-Glucoside [periplasm]

1113. Glucuronate transport in via proton symport Tempol 1-O-Glucuronide And 4-O-Glucoside, periplasmatic
   H+ [periplasm] + Tempol 1-O-Glucuronide And 4-O-Glucoside [periplasm] => H+ [cytosol] + Tempol 1-O-Glucuronide And 4-O-Glucoside [cytosol]

1114. Tempol 4-O-Glucuronide diffusion extracellular to periplasm
   Tempol 4-O-Glucuronide [extracellular space] <=> Tempol 4-O-Glucuronide [periplasm]

1115. Glucuronate transport in via proton symport Tempol 4-O-Glucuronide, periplasmatic
   H+ [periplasm] + Tempol 4-O-Glucuronide [periplasm] => H+ [cytosol] + Tempol 4-O-Glucuronide [cytosol]

1116. beta-glucuronidase reaction product export Tempol 4-O-Glucoside, periplasmatic
   Tempol 4-O-Glucoside [cytosol] => Tempol 4-O-Glucoside [periplasm]

1117. Tempol 4-O-Glucoside diffusion extracellular to periplasm
   Tempol 4-O-Glucoside [extracellular space] <=> Tempol 4-O-Glucoside [periplasm]

1118. Trehalose diffusion extracellular to periplasm
   Trehalose [extracellular space] <=> Trehalose [periplasm]

1119. trehalose transport via PEP:Pyr PTS, periplasmatic, EC 2.7.1.69
   Phosphoenolpyruvate [cytosol] + Trehalose [periplasm] => Pyruvate [cytosol] + alpha,alpha-Trehalose 6-phosphate [cytosol]

1120. L-tryptophan diffusion extracellular to periplasm
   L-tryptophan [extracellular space] <=> L-tryptophan [periplasm]

1121. L-tryptophan reversible transport via proton symport, periplasmatic
   H+ [periplasm] + L-tryptophan [periplasm] <=> H+ [cytosol] + L-tryptophan [cytosol]

1122. thiomethyl-sulphoxide-acetaminophen-glucuronide diffusion extracellular to periplasm
   thiomethyl-sulphoxide-acetaminophen-glucuronide [extracellular space] <=> thiomethyl-sulphoxide-acetaminophen-glucuronide [periplasm]

1123. Glucuronate transport in via proton symport thiomethyl-sulphoxide-acetaminophen-glucuronide, periplasmatic
   H+ [periplasm] + thiomethyl-sulphoxide-acetaminophen-glucuronide [periplasm] => H+ [cytosol] + thiomethyl-sulphoxide-acetaminophen-glucuronide [cytosol]

1124. thiosulfate(2-) diffusion extracellular to periplasm
   thiosulfate(2-) [extracellular space] <=> thiosulfate(2-) [periplasm]

1125. thiosulfate transport via ABC system, periplasmatic, EC 3.6.3.25
   ATP [cytosol] + H2O [cytosol] + thiosulfate(2-) [periplasm] => ADP [cytosol] + H+ [cytosol] + phosphate [cytosol] + thiosulfate(2-) [cytosol]

1126. tetradecanoate (n-C14:0) diffusion extracellular to periplasm
   tetradecanoate (n-C14:0) [extracellular space] <=> tetradecanoate (n-C14:0) [periplasm]

1127. Tetradecanoate transport via proton symport, periplasmatic
   H+ [periplasm] + tetradecanoate (n-C14:0) [periplasm] => H+ [cytosol] + tetradecanoate (n-C14:0) [cytosol]

1128. L-tyrosine diffusion extracellular to periplasm
   L-tyrosine [extracellular space] <=> L-tyrosine [periplasm]

1129. L-tyrosine reversible transport via proton symport, periplasmatic
   H+ [periplasm] + L-tyrosine [periplasm] <=> H+ [cytosol] + L-tyrosine [cytosol]

1130. uracil diffusion extracellular to periplasm
   uracil [extracellular space] <=> uracil [periplasm]

1131. uracil transport in via proton symport, periplasmatic
   H+ [periplasm] + uracil [periplasm] => H+ [cytosol] + uracil [cytosol]

1132. Uridine diffusion extracellular to periplasm
   Uridine [extracellular space] <=> Uridine [periplasm]

1133. Uridine Transport in via Proton Symport Reversible, periplasmatic
   H+ [periplasm] + Uridine [periplasm] <=> H+ [cytosol] + Uridine [cytosol]

1134. Uridine Transport in via Sodium Symport, periplasmatic
   Sodium [periplasm] + Uridine [periplasm] => Sodium [cytosol] + Uridine [cytosol]

1135. L-valine diffusion extracellular to periplasm
   L-valine [extracellular space] <=> L-valine [periplasm]

1136. L-valine transport via ABC system, periplasmatic
   ATP [cytosol] + H2O [cytosol] + L-valine [periplasm] => ADP [cytosol] + H+ [cytosol] + phosphate [cytosol] + L-valine [cytosol]

1137. L-valine reversible transport via proton symport, periplasmatic
   H+ [periplasm] + L-valine [periplasm] <=> H+ [cytosol] + L-valine [cytosol]

1138. Xanthine diffusion extracellular to periplasm
   Xanthine [extracellular space] <=> Xanthine [periplasm]

1139. xanthine transport in via proton symport, periplasmatic
   H+ [periplasm] + Xanthine [periplasm] => H+ [cytosol] + Xanthine [cytosol]

1140. aldehydo-D-xylose diffusion extracellular to periplasm
   aldehydo-D-xylose [extracellular space] <=> aldehydo-D-xylose [periplasm]

1141. D-xylose transport via ABC system, periplasmatic
   ATP [cytosol] + H2O [cytosol] + aldehydo-D-xylose [periplasm] => ADP [cytosol] + H+ [cytosol] + phosphate [cytosol] + aldehydo-D-xylose [cytosol]

1142. D-Xylose Reversible Transport, periplasmatic
   aldehydo-D-xylose [periplasm] <=> aldehydo-D-xylose [cytosol]

1143. Zinc diffusion extracellular to periplasm
   Zinc [extracellular space] <=> Zinc [periplasm]

1144. zinc transport via ABC system, periplasmatic, EC 3.6.3.5
   ATP [cytosol] + H2O [cytosol] + Zinc [periplasm] => ADP [cytosol] + H+ [cytosol] + phosphate [cytosol] + Zinc [cytosol]